C_acetobutylicum (DriesClose/Validation-PaRMMoSaHN): Escherichia coli serotype O:1B/Salmonella enterica serotype O:42 O antigen biosynthesis
Organism: an organism or community that the file does not name
4 reactions and 3 genes.

reaction | equation | compartment | EC | gene rule | PMID
rxn00292_c0: UDP-N-acetyl-D-glucosamine 2-epimerase | H2O + UDP-N-acetylglucosamine -> UDP + N-Acetyl-D-mannosamine | cytosol | 5.1.3.14 | BCPNCO_14710 or BCPNCO_15645 | -
rxn00297_c0: UDP-N-acetyl-D-glucosamine 2-epimerase | UDP-N-acetylglucosamine <-> UDP-N-acetyl-D-mannosamine | cytosol | 5.1.3.14 | BCPNCO_14710 or BCPNCO_15645 | -
rxn01953_c0: N-acetyl-D-mannosamine N-acetylmannosaminohydrolase | H2O + UDP-N-acetyl-D-mannosamine -> UDP + N-Acetyl-D-mannosamine | cytosol | 5.1.3.14 | BCPNCO_14710 or BCPNCO_15645 | -
rxn08040_c0: UDP-N-acetyl-D-glucosamine:undecaprenyl-phosphate N-acetyl-D-glucosamine phosphotransferase | UDP-N-acetylglucosamine + Undecaprenylphosphate <-> UMP + Undecaprenyl diphospho N-acetyl-glucosamine | cytosol | 2.7.8.33 | BCPNCO_14715 | -

Genes: BCPNCO_14710, BCPNCO_15645, BCPNCO_14715